One subsystem of Model Exported from COBRA Toolbox (hongzhonglu/yeast_GEM_multi_omics_analysis), a genome-scale metabolic model of Saccharomyces cerevisiae S288C: 49 reactions.

- myo-inositol 1,3,4,5,6-pentakisphosphate (s_1156) <-> myo-inositol 1,3,4,5,6-pentakisphosphate (s_1157) in the cytoplasm. 1D-myo-inositol 1,3,4,5,6-pentakisphosphate diffusion, no gene assigned.
- 2-oxoglutarate (s_0180) <-> 2-oxoglutarate (s_0183) in the cytoplasm. 2-oxoglutarate transport, no gene assigned.
- acetate (s_0362) <-> acetate (s_0366) in the cytoplasm. acetate transport, no gene assigned.
- acetyl-CoA (s_0373) <-> acetyl-CoA (s_0377) in the cytoplasm. acetyl-CoA transport, no gene assigned.
- ADP (s_0394) <-> ADP (s_0398) in the cytoplasm. ADP transport, no gene assigned.
- AMP (s_0425) <-> AMP (s_0423) in the cytoplasm. AMP transport, no gene assigned.
- ATP (s_0434) <-> ATP (s_0438) in the cytoplasm. ATP diffusion, no gene assigned.
- bicarbonate (s_0445) <-> bicarbonate (s_0448) in the cytoplasm. bicarbonate transport, no gene assigned.
- CDP (s_0467) <-> CDP (s_0468) in the cytoplasm. CDP transport, no gene assigned.
- carbon dioxide (s_0461) <-> carbon dioxide (s_0456) in the cytoplasm. CO2 transport, no gene assigned.
- coenzyme A (s_0529) <-> coenzyme A (s_0533) in the cytoplasm. coenzyme A transport, no gene assigned.
- dADP (s_0582) <-> dADP (s_0583) in the cytoplasm. dADP transport, no gene assigned.
- dCDP (s_0587) <-> dCDP (s_0588) in the cytoplasm. dCDP transport, no gene assigned.
- deamido-NAD(+) (s_0591) <-> deamido-NAD(+) (s_0593) in the cytoplasm. deamino-NAD+ diffusion, no gene assigned.
- dGDP (s_0613) <-> dGDP (s_0614) in the cytoplasm. dGDP transport, no gene assigned.
- dUDP (s_0652) <-> dUDP (s_0653) in the cytoplasm. dUDP diffusion, no gene assigned.
- dUMP (s_0654) <-> dUMP (s_0655) in the cytoplasm. dUMP transport, no gene assigned.
- GDP (s_0739) <-> GDP (s_0742) in the cytoplasm. GDP transport, no gene assigned.
- H+ (s_0794) <-> H+ (s_0800) in the cytoplasm. H+ diffusion, no gene assigned.
- hydrogen peroxide (s_0837) <-> hydrogen peroxide (s_0839) in the cytoplasm. hydrogen peroxide transport, no gene assigned.
- myo-inositol hexakisphosphate (s_1158) <-> myo-inositol hexakisphosphate (s_1159) in the cytoplasm. inositol hexakisphosphate transport, no gene assigned.
- L-glutamate (s_0991) <-> L-glutamate (s_0994) in the cytoplasm. L-glutamate transport, no gene assigned.
- L-glutamine (s_0999) <-> L-glutamine (s_1001) in the cytoplasm. L-glutamine transport, no gene assigned.
- nicotinamide (s_1216) <-> nicotinamide (s_1217) in the cytoplasm. nicotinamide diffusion, no gene assigned.
- NMN (s_1224) <-> NMN (s_1227) in the cytoplasm. NMN transport, no gene assigned.
- UMP (s_1545) <-> UMP (s_1548) in the cytoplasm. UMP transport, no gene assigned.
- H2O (s_0803) <-> H2O (s_0808) in the cytoplasm. water diffusion, no gene assigned.
- 1-phosphatidyl-1D-myo-inositol 4,5-bisphosphate (1-16:0, 2-16:1) (s_3400) <-> 1-phosphatidyl-1D-myo-inositol 4,5-bisphosphate (1-16:0, 2-16:1) (s_3496) in the cytoplasm. 1-phosphatidyl-1D-myo-inositol 4,5-bisphosphate (1-16:0, 2-16:1) transport, nucleus-cytoplasm, no gene assigned.
- 1-phosphatidyl-1D-myo-inositol 4,5-bisphosphate (1-16:1, 2-16:1) (s_3401) <-> 1-phosphatidyl-1D-myo-inositol 4,5-bisphosphate (1-16:1, 2-16:1) (s_3499) in the cytoplasm. 1-phosphatidyl-1D-myo-inositol 4,5-bisphosphate (1-16:1, 2-16:1) transport, nucleus-cytoplasm, no gene assigned.
- 1-phosphatidyl-1D-myo-inositol 4,5-bisphosphate (1-18:0, 2-16:1) (s_3402) <-> 1-phosphatidyl-1D-myo-inositol 4,5-bisphosphate (1-18:0, 2-16:1) (s_3501) in the cytoplasm. 1-phosphatidyl-1D-myo-inositol 4,5-bisphosphate (1-18:0, 2-16:1) transport, nucleus-cytoplasm, no gene assigned.
- 1-phosphatidyl-1D-myo-inositol 4,5-bisphosphate (1-18:1, 2-16:1) (s_3403) <-> 1-phosphatidyl-1D-myo-inositol 4,5-bisphosphate (1-18:1, 2-16:1) (s_3503) in the cytoplasm. 1-phosphatidyl-1D-myo-inositol 4,5-bisphosphate (1-18:1, 2-16:1) transport, nucleus-cytoplasm, no gene assigned.
- 1-phosphatidyl-1D-myo-inositol 4,5-bisphosphate (1-16:0, 2-18:1) (s_3404) <-> 1-phosphatidyl-1D-myo-inositol 4,5-bisphosphate (1-16:0, 2-18:1) (s_3505) in the cytoplasm. 1-phosphatidyl-1D-myo-inositol 4,5-bisphosphate (1-16:0, 2-18:1) transport, nucleus-cytoplasm, no gene assigned.
- 1-phosphatidyl-1D-myo-inositol 4,5-bisphosphate (1-16:1, 2-18:1) (s_3405) <-> 1-phosphatidyl-1D-myo-inositol 4,5-bisphosphate (1-16:1, 2-18:1) (s_3507) in the cytoplasm. 1-phosphatidyl-1D-myo-inositol 4,5-bisphosphate (1-16:1, 2-18:1) transport, nucleus-cytoplasm, no gene assigned.
- 1-phosphatidyl-1D-myo-inositol 4,5-bisphosphate (1-18:0, 2-18:1) (s_3406) <-> 1-phosphatidyl-1D-myo-inositol 4,5-bisphosphate (1-18:0, 2-18:1) (s_3509) in the cytoplasm. 1-phosphatidyl-1D-myo-inositol 4,5-bisphosphate (1-18:0, 2-18:1) transport, nucleus-cytoplasm, no gene assigned.
- 1-phosphatidyl-1D-myo-inositol 4,5-bisphosphate (1-18:1, 2-18:1) (s_3407) <-> 1-phosphatidyl-1D-myo-inositol 4,5-bisphosphate (1-18:1, 2-18:1) (s_3511) in the cytoplasm. 1-phosphatidyl-1D-myo-inositol 4,5-bisphosphate (1-18:1, 2-18:1) transport, nucleus-cytoplasm, no gene assigned.
- diglyceride (1-16:0, 2-16:1) (s_3513) <-> diglyceride (1-16:0, 2-16:1) (s_3497) in the cytoplasm. diglyceride (1-16:0, 2-16:1) transport, nucleus-cytoplasm, no gene assigned.
- diglyceride (1-16:1, 2-16:1) (s_3514) <-> diglyceride (1-16:1, 2-16:1) (s_3500) in the cytoplasm. diglyceride (1-16:1, 2-16:1) transport, nucleus-cytoplasm, no gene assigned.
- diglyceride (1-18:0, 2-16:1) (s_3515) <-> diglyceride (1-18:0, 2-16:1) (s_3502) in the cytoplasm. diglyceride (1-18:0, 2-16:1) transport, nucleus-cytoplasm, no gene assigned.
- diglyceride (1-18:1, 2-16:1) (s_3516) <-> diglyceride (1-18:1, 2-16:1) (s_3504) in the cytoplasm. diglyceride (1-18:1, 2-16:1) transport, nucleus-cytoplasm, no gene assigned.
- diglyceride (1-16:0, 2-18:1) (s_3517) <-> diglyceride (1-16:0, 2-18:1) (s_3506) in the cytoplasm. diglyceride (1-16:0, 2-18:1) transport, nucleus-cytoplasm, no gene assigned.
- diglyceride (1-16:1, 2-18:1) (s_3518) <-> diglyceride (1-16:1, 2-18:1) (s_3508) in the cytoplasm. diglyceride (1-16:1, 2-18:1) transport, nucleus-cytoplasm, no gene assigned.
- diglyceride (1-18:0, 2-18:1) (s_3519) <-> diglyceride (1-18:0, 2-18:1) (s_3510) in the cytoplasm. diglyceride (1-18:0, 2-18:1) transport, nucleus-cytoplasm, no gene assigned.
- diglyceride (1-18:1, 2-18:1) (s_3520) <-> diglyceride (1-18:1, 2-18:1) (s_3512) in the cytoplasm. diglyceride (1-18:1, 2-18:1) transport, nucleus-cytoplasm, no gene assigned.
- ADP-ribose (s_3761) <-> ADP-ribose (s_0402) in the cytoplasm. ADP-ribose transport, no gene assigned. added after Gapfilling (PR #185); unknown transporter
- UDP (s_1538) <-> UDP (s_1540) in the cytoplasm. UDP transport, no gene assigned. added after Gapfilling (PR #185); unknown transporter
- TRX1 disulphide (s_1620) <-> TRX1 disulphide (s_1622) in the cytoplasm. TRX1 disulphide transport, no gene assigned.
- (R)-acetoin (s_0020) + H+ (s_0794) <-> H+ (s_0800) + (R)-acetoin (s_3751) in the cytoplasm. (R)-acetoin transport, no gene assigned. added after Gapfilling (PR #185); unknown transporter
- S-adenosyl-L-methionine (s_1416) <-> S-adenosyl-L-methionine (s_3818) in the cytoplasm. S-adenosyl-L-methionine transport, no gene assigned.
- H+ (s_0794) + polyphosphate (s_4018) <-> H+ (s_0800) + polyphosphate (s_4292) in the cytoplasm. polyphosphate transport, c-n, no gene assigned. Volatile esters and polyphosphate curation (PR #337)

Subsystem: Transport [c, n]